A KEGG organism pathway
Organism: Gilliamella apicola (Prokaryotes > Bacteria > other Gammaproteobacteria > Gilliamella)
The steps and any description are KEGG's general ones. This genome's genes are matched to them by orthology.

Reaction sequence 1
(1) L-Glutamate => L-Glutamyl-tRNA(Glu). tRNA(Glu) + L-Glutamate + ATP <=> L-Glutamyl-tRNA(Glu) + Diphosphate + AMP (R05578, EC 6.1.1.17). Catalysed by glutamyl-tRNA synthetase: GAPWK_0056.
(2) L-Glutamyl-tRNA(Glu) => (S)-4-Amino-5-oxopentanoate. L-Glutamyl-tRNA(Glu) + NADPH + H+ <=> (S)-4-Amino-5-oxopentanoate + tRNA(Glu) + NADP+ (R04109, EC 1.2.1.70). Catalysed by glutamyl-tRNA reductase: GAPWK_1521.
(3) (S)-4-Amino-5-oxopentanoate => 5-Aminolevulinate. 5-Aminolevulinate <=> (S)-4-Amino-5-oxopentanoate (R02272, EC 5.4.3.8). Catalysed by glutamate-1-semialdehyde 2,1-aminomutase: GAPWK_1082.
(4) 5-Aminolevulinate => Porphobilinogen. 2 5-Aminolevulinate <=> Porphobilinogen + 2 H2O (R00036, EC 4.2.1.24). Catalysed by porphobilinogen synthase: GAPWK_0459.
(5) Porphobilinogen => Hydroxymethylbilane. 4 Porphobilinogen + H2O <=> Hydroxymethylbilane + 4 Ammonia (R00084, EC 2.5.1.61). Catalysed by hydroxymethylbilane synthase: GAPWK_1822.
(6) Hydroxymethylbilane => Uroporphyrinogen III. Hydroxymethylbilane <=> Uroporphyrinogen III + H2O (R03165, EC 4.2.1.75). Catalysed by uroporphyrinogen-III synthase: GAPWK_1823.
(7) Uroporphyrinogen III => Coproporphyrinogen III. Uroporphyrinogen III <=> Coproporphyrinogen III + 4 CO2 (R03197, EC 4.1.1.37). Catalysed by uroporphyrinogen decarboxylase: GAPWK_0321.
(8) Coproporphyrinogen III => Protoporphyrinogen IX. Coproporphyrinogen III + 2 S-Adenosyl-L-methionine <=> Protoporphyrinogen IX + 2 CO2 + 2 L-Methionine + 2 5'-Deoxyadenosine (R06895, EC 1.3.98.3). Catalysed by oxygen-independent coproporphyrinogen III oxidase: GAPWK_0848.
(9) Protoporphyrinogen IX => Protoporphyrin. Protoporphyrinogen IX + 3 Quinone <=> Protoporphyrin + 3 Hydroquinone (R09489, EC 1.3.5.3). Catalysed by menaquinone-dependent protoporphyrinogen oxidase: GAPWK_0597.
(10) Protoporphyrin => Heme. Protoporphyrin + Fe2+ <=> Heme + 2 H+ (R00310, EC 4.98.1.1). Catalysed by protoporphyrin/coproporphyrin ferrochelatase: GAPWK_2462.

Reaction sequence 2
(1) GTP => 2,5-Diamino-6-(5-phospho-D-ribosylamino)pyrimidin-4(3H)-one. GTP + 4 H2O <=> Formate + 2,5-Diamino-6-(5-phospho-D-ribosylamino)pyrimidin-4(3H)-one + 2 Orthophosphate (R00425, EC 3.5.4.25). Catalysed by GTP cyclohydrolase II: GAPWK_1916.
(2) 2,5-Diamino-6-(5-phospho-D-ribosylamino)pyrimidin-4(3H)-one => 5-Amino-6-(5'-phosphoribosylamino)uracil. 2,5-Diamino-6-(5-phospho-D-ribosylamino)pyrimidin-4(3H)-one + H2O <=> 5-Amino-6-(5'-phosphoribosylamino)uracil + Ammonia (R03459, EC 3.5.4.26). Catalysed by diaminohydroxyphosphoribosylaminopyrimidine deaminase / 5-amino-6-(5-phosphoribosylamino)uracil reductase: GAPWK_0474.
(3) 5-Amino-6-(5'-phosphoribosylamino)uracil => 5-Amino-6-(5'-phospho-D-ribitylamino)uracil. 5-Amino-6-(5'-phospho-D-ribitylamino)uracil + NADP+ <=> 5-Amino-6-(5'-phosphoribosylamino)uracil + NADPH + H+ (R03458, EC 1.1.1.193). Catalysed by diaminohydroxyphosphoribosylaminopyrimidine deaminase / 5-amino-6-(5-phosphoribosylamino)uracil reductase: GAPWK_0474.
(4) 5-Amino-6-(5'-phospho-D-ribitylamino)uracil => 5-Amino-6-(1-D-ribitylamino)uracil. 5-Amino-6-(5'-phospho-D-ribitylamino)uracil + H2O <=> 5-Amino-6-(1-D-ribitylamino)uracil + Orthophosphate (R07280, EC 3.1.3.104). Catalysed by FMN hydrolase / 5-amino-6-(5-phospho-D-ribitylamino)uracil phosphatase: GAPWK_0839.
(5) New starting compound: D-Ribulose 5-phosphate => L-3,4-Dihydroxybutan-2-one 4-phosphate. D-Ribulose 5-phosphate <=> L-3,4-Dihydroxybutan-2-one 4-phosphate + Formate (R07281, EC 4.1.99.12). Catalysed by 3,4-dihydroxy 2-butanone 4-phosphate synthase: GAPWK_1032.
(6) 5-Amino-6-(1-D-ribitylamino)uracil + L-3,4-Dihydroxybutan-2-one 4-phosphate => 6,7-Dimethyl-8-(D-ribityl)lumazine. 5-Amino-6-(1-D-ribitylamino)uracil + L-3,4-Dihydroxybutan-2-one 4-phosphate <=> 6,7-Dimethyl-8-(D-ribityl)lumazine + 2 H2O + Orthophosphate (R04457, EC 2.5.1.78). Catalysed by 6,7-dimethyl-8-ribityllumazine synthase: GAPWK_2149.
(7) 6,7-Dimethyl-8-(D-ribityl)lumazine => Riboflavin. 2 6,7-Dimethyl-8-(D-ribityl)lumazine <=> Riboflavin + 5-Amino-6-(1-D-ribitylamino)uracil (R00066, EC 2.5.1.9). Catalysed by riboflavin synthase: GAPWK_1559.
(8) Riboflavin => FMN. ATP + Riboflavin <=> ADP + FMN (R00549, EC 2.7.1.26). Catalysed by riboflavin kinase / FMN adenylyltransferase: GAPWK_0052.
(9) FMN => FAD. ATP + FMN <=> Diphosphate + FAD (R00161, EC 2.7.7.2). Catalysed by riboflavin kinase / FMN adenylyltransferase: GAPWK_0052.

Reaction sequence 3
(1) L-Glutamyl-tRNA(Glu) => (S)-4-Amino-5-oxopentanoate. Reaction R04109 (GAPWK_1521), as in step 2 of reaction sequence 1.
(2) (S)-4-Amino-5-oxopentanoate => 5-Aminolevulinate. Reaction R02272 (GAPWK_1082), as in step 3 of reaction sequence 1.
(3) 5-Aminolevulinate => Porphobilinogen. Reaction R00036 (GAPWK_0459), as in step 4 of reaction sequence 1.
(4) Porphobilinogen => Hydroxymethylbilane. Reaction R00084 (GAPWK_1822), as in step 5 of reaction sequence 1.
(5) Hydroxymethylbilane => Uroporphyrinogen III. Reaction R03165 (GAPWK_1823), as in step 6 of reaction sequence 1.
(6) Uroporphyrinogen III => Precorrin 2. 2 S-Adenosyl-L-methionine + Uroporphyrinogen III <=> 2 S-Adenosyl-L-homocysteine + Precorrin 2 (R03194, EC 2.1.1.107). Catalysed by uroporphyrin-III C-methyltransferase / precorrin-2 dehydrogenase / sirohydrochlorin ferrochelatase: GAPWK_0195; uroporphyrin-III C-methyltransferase: GAPWK_1824.
(7) Precorrin 2 => Sirohydrochlorin. Precorrin 2 + NAD+ <=> Sirohydrochlorin + NADH + H+ (R03947, EC 1.3.1.76). Catalysed by uroporphyrin-III C-methyltransferase / precorrin-2 dehydrogenase / sirohydrochlorin ferrochelatase: GAPWK_0195.
(8) Sirohydrochlorin => Siroheme. Siroheme + 2 H+ <=> Fe2+ + Sirohydrochlorin (R02864, EC 4.99.1.4). Catalysed by uroporphyrin-III C-methyltransferase / precorrin-2 dehydrogenase / sirohydrochlorin ferrochelatase: GAPWK_0195.

Reaction sequence 4 (genes listed for only part of it)
(1) GTP => Formamidopyrimidine nucleoside triphosphate. GTP + H2O <=> Formamidopyrimidine nucleoside triphosphate (R00428, EC 3.5.4.16). Catalysed by GTP cyclohydrolase IA: GAPWK_0053.
(2) Formamidopyrimidine nucleoside triphosphate => 2,5-Diaminopyrimidine nucleoside triphosphate. Formamidopyrimidine nucleoside triphosphate + H2O <=> 2,5-Diaminopyrimidine nucleoside triphosphate + Formate (R05046, EC 3.5.4.16). Catalysed by GTP cyclohydrolase IA: GAPWK_0053.
(3) 2,5-Diaminopyrimidine nucleoside triphosphate <=> 2,5-Diamino-6-(5'-triphosphoryl-3',4'-trihydroxy-2'-oxopentyl)-amino-4-oxopyrimidine (R05048, EC 3.5.4.16). Catalysed by GTP cyclohydrolase IA: GAPWK_0053.
(4) 2,5-Diamino-6-(5'-triphosphoryl-3',4'-trihydroxy-2'-oxopentyl)-amino-4-oxopyrimidine => 7,8-Dihydroneopterin 3'-triphosphate. 7,8-Dihydroneopterin 3'-triphosphate + H2O <=> 2,5-Diamino-6-(5'-triphosphoryl-3',4'-trihydroxy-2'-oxopentyl)-amino-4-oxopyrimidine (R04639, EC 3.5.4.16). Catalysed by GTP cyclohydrolase IA: GAPWK_0053.
(5) 7,8-Dihydroneopterin 3'-triphosphate => Dihydroneopterin phosphate. 7,8-Dihydroneopterin 3'-triphosphate + H2O <=> Dihydroneopterin phosphate + Diphosphate (R04638, EC 3.6.1.67). Catalysed by dihydroneopterin triphosphate diphosphatase: GAPWK_2391.
(6) Dihydroneopterin phosphate => 7,8-Dihydroneopterin. Reaction R04621. No gene is listed for this step.
(7) 7,8-Dihydroneopterin => 6-(Hydroxymethyl)-7,8-dihydropterin. 7,8-Dihydroneopterin <=> Glycolaldehyde + 6-(Hydroxymethyl)-7,8-dihydropterin (R03504, EC 4.1.2.25). Catalysed by 7,8-dihydroneopterin aldolase/epimerase/oxygenase: GAPWK_1802.
(8) 6-(Hydroxymethyl)-7,8-dihydropterin => 6-Hydroxymethyl-7,8-dihydropterin diphosphate. ATP + 6-(Hydroxymethyl)-7,8-dihydropterin <=> AMP + 6-Hydroxymethyl-7,8-dihydropterin diphosphate (R03503, EC 2.7.6.3). Catalysed by 2-amino-4-hydroxy-6-hydroxymethyldihydropteridine diphosphokinase: GAPWK_2500.
(9) From the product of step 7: 6-(Hydroxymethyl)-7,8-dihydropterin => Dihydropteroate. 6-(Hydroxymethyl)-7,8-dihydropterin + 4-Aminobenzoate <=> Dihydropteroate + H2O (R03066, EC 2.5.1.15). Catalysed by dihydropteroate synthase: GAPWK_2547.
(10) From the product of step 8: 6-Hydroxymethyl-7,8-dihydropterin diphosphate => Dihydropteroate. 6-Hydroxymethyl-7,8-dihydropterin diphosphate + 4-Aminobenzoate <=> Diphosphate + Dihydropteroate (R03067, EC 2.5.1.15). Catalysed by dihydropteroate synthase: GAPWK_2547.
(11) Dihydropteroate => Dihydrofolate. ATP + Dihydropteroate + L-Glutamate <=> ADP + Orthophosphate + Dihydrofolate (R02237, EC 6.3.2.12, 6.3.2.17). Catalysed by dihydrofolate synthase / folylpolyglutamate synthase: GAPWK_2346.
(12) Dihydrofolate <=> Tetrahydrofolate. Tetrahydrofolate + NAD+ <=> Dihydrofolate + NADH + H+ (R00936, EC 1.5.1.3). Catalysed by dihydrofolate reductase: GAPWK_2225. Alternatively: Tetrahydrofolate + NADP+ <=> Dihydrofolate + NADPH + H+ (R00939, EC 1.5.1.3). Catalysed by dihydrofolate reductase: GAPWK_2225.

Reaction sequence 5
(1) UMP <=> UDP. ATP + UMP <=> ADP + UDP (R00158, EC 2.7.4.22). Catalysed by uridylate kinase: GAPWK_2798.
(2) UDP <=> UTP. ATP + UDP <=> ADP + UTP (R00156, EC 2.7.4.6). Catalysed by nucleoside-diphosphate kinase: GAPWK_0857.
(3) UTP => CTP. ATP + UTP + Ammonia <=> ADP + Orthophosphate + CTP (R00571, EC 6.3.4.2). Catalysed by CTP synthase: GAPWK_1020. Alternatively: ATP + UTP + L-Glutamine + H2O <=> ADP + Orthophosphate + CTP + L-Glutamate (R00573, EC 6.3.4.2). Catalysed by CTP synthase: GAPWK_1020.
(4) CTP <=> CDP. ATP + CDP <=> ADP + CTP (R00570, EC 2.7.4.6). Catalysed by nucleoside-diphosphate kinase: GAPWK_0857.

Reaction sequence 6
(1) Pantothenate => D-4'-Phosphopantothenate. ATP + Pantothenate <=> ADP + D-4'-Phosphopantothenate (R03018, EC 2.7.1.33). Catalysed by type I pantothenate kinase: GAPWK_0850.
(2) D-4'-Phosphopantothenate => (R)-4'-Phosphopantothenoyl-L-cysteine. CTP + D-4'-Phosphopantothenate + L-Cysteine <=> CMP + Diphosphate + (R)-4'-Phosphopantothenoyl-L-cysteine (R04231, EC 6.3.2.5). Catalysed by phosphopantothenoylcysteine decarboxylase / phosphopantothenate---cysteine ligase: GAPWK_2779.
(3) (R)-4'-Phosphopantothenoyl-L-cysteine => Pantetheine 4'-phosphate. (R)-4'-Phosphopantothenoyl-L-cysteine <=> Pantetheine 4'-phosphate + CO2 (R03269, EC 4.1.1.36). Catalysed by phosphopantothenoylcysteine decarboxylase / phosphopantothenate---cysteine ligase: GAPWK_2779.
(4) Pantetheine 4'-phosphate => Dephospho-CoA. ATP + Pantetheine 4'-phosphate <=> Diphosphate + Dephospho-CoA (R03035, EC 2.7.7.3). Catalysed by pantetheine-phosphate adenylyltransferase: GAPWK_2222.
(5) Dephospho-CoA => CoA. ATP + Dephospho-CoA <=> ADP + CoA (R00130, EC 2.7.1.24). Catalysed by dephospho-CoA kinase: GAPWK_0995.

Reaction sequence 7
(1) GTP => (8S)-3',8-Cyclo-7,8-dihydroguanosine 5'-triphosphate. GTP + S-Adenosyl-L-methionine + Reduced acceptor <=> (8S)-3',8-Cyclo-7,8-dihydroguanosine 5'-triphosphate + 5'-Deoxyadenosine + L-Methionine + Acceptor (R09394, EC 4.1.99.22). Catalysed by GTP 3',8-cyclase: GAPWK_2503.
(2) (8S)-3',8-Cyclo-7,8-dihydroguanosine 5'-triphosphate => Precursor Z. (8S)-3',8-Cyclo-7,8-dihydroguanosine 5'-triphosphate + H2O <=> Precursor Z + Diphosphate (R11372, EC 4.6.1.17). Catalysed by cyclic pyranopterin monophosphate synthase: GAPWK_2325.
(3) Precursor Z => Molybdopterin. Precursor Z + 2 Thiocarboxy-[sulfur-carrier protein] <=> Molybdopterin + 2 Sulfur-carrier protein (R09395, EC 2.8.1.12). Catalysed by molybdopterin synthase catalytic subunit: GAPWK_2323.
(4) Molybdopterin => Adenylated molybdopterin. ATP + Molybdopterin <=> Diphosphate + Adenylated molybdopterin (R09726, EC 2.7.7.75). Catalysed by molybdopterin adenylyltransferase: GAPWK_2060.
(5) Adenylated molybdopterin => Molybdoenzyme molybdenum cofactor. Adenylated molybdopterin + Molybdate <=> Molybdoenzyme molybdenum cofactor + AMP + H2O (R09735, EC 2.10.1.1). Catalysed by molybdopterin molybdotransferase: GAPWK_1798.

Reaction sequence 8
(1) IMP => N6-(1,2-Dicarboxyethyl)-AMP. GTP + IMP + L-Aspartate <=> GDP + Orthophosphate + N6-(1,2-Dicarboxyethyl)-AMP (R01135, EC 6.3.4.4). Catalysed by adenylosuccinate synthase: GAPWK_0024.
(2) N6-(1,2-Dicarboxyethyl)-AMP => AMP. N6-(1,2-Dicarboxyethyl)-AMP <=> Fumarate + AMP (R01083, EC 4.3.2.2). Catalysed by adenylosuccinate lyase: GAPWK_1821.
(3) AMP => ADP. ATP + AMP <=> 2 ADP (R00127, EC 2.7.4.3). Catalysed by adenylate kinase: GAPWK_0214.
(4) ADP => ATP. ATP + NDP <=> ADP + Nucleoside triphosphate (R00331, EC 2.7.4.6). Catalysed by nucleoside-diphosphate kinase: GAPWK_0857.

Reaction sequence 9
(1) Tetrahydrofolate => 5,10-Methylenetetrahydrofolate. 5,10-Methylenetetrahydrofolate + Glycine + H2O <=> Tetrahydrofolate + L-Serine (R00945, EC 2.1.2.1). Catalysed by glycine hydroxymethyltransferase: GAPWK_2111.
(2) 5,10-Methylenetetrahydrofolate <=> 5,10-Methenyltetrahydrofolate. 5,10-Methylenetetrahydrofolate + NADP+ <=> 5,10-Methenyltetrahydrofolate + NADPH (R01220, EC 1.5.1.5). Catalysed by methylenetetrahydrofolate dehydrogenase (NADP+) / methenyltetrahydrofolate cyclohydrolase: GAPWK_0781.
(3) 5,10-Methenyltetrahydrofolate <=> 10-Formyltetrahydrofolate. 5,10-Methenyltetrahydrofolate + H2O <=> 10-Formyltetrahydrofolate + H+ (R01655, EC 3.5.4.9). Catalysed by methylenetetrahydrofolate dehydrogenase (NADP+) / methenyltetrahydrofolate cyclohydrolase: GAPWK_0781.
(4) 10-Formyltetrahydrofolate => Tetrahydrofolate. Tetrahydrofolate + Formate + ATP <=> ADP + Orthophosphate + 10-Formyltetrahydrofolate (R00943, EC 6.3.4.3). Catalysed by formate--tetrahydrofolate ligase: GAPWK_0600.

Reaction sequence 10
(1) Octanoyl-[acp] => [Lipoyl-carrier protein E2]-N6-octanoyl-L-lysine. Octanoyl-[acp] + Lipoyl-carrier protein E2 <=> [Lipoyl-carrier protein E2]-N6-octanoyl-L-lysine + Acyl-carrier protein (R12427, EC 2.3.1.181). Catalysed by lipoyl(octanoyl) transferase: GAPWK_0945.
(2) [Lipoyl-carrier protein E2]-N6-octanoyl-L-lysine => Enzyme N6-(dihydrolipoyl)lysine. [Lipoyl-carrier protein E2]-N6-octanoyl-L-lysine + [Fe-S] cluster scaffold protein carrying a [4Fe-4S]2+ cluster + 2 S-Adenosyl-L-methionine + 2 Reduced [2Fe-2S] ferredoxin + 8 H+ <=> Enzyme N6-(dihydrolipoyl)lysine + [Fe-S] cluster scaffold protein + 2 Hydrogen sulfide + 4 Fe2+ + 2 L-Methionine + 2 5'-Deoxyadenosine + 2 Oxidized [2Fe-2S] ferredoxin (R12423, EC 2.8.1.8). Catalysed by lipoyl synthase: GAPWK_0944.
(3) From the substrate of step 1: Octanoyl-[acp] => [Glycine cleavage system H]-N6-octanoyl-L-lysine. Octanoyl-[acp] + Glycine cleavage system H <=> [Glycine cleavage system H]-N6-octanoyl-L-lysine + Acyl-carrier protein (R12428, EC 2.3.1.181). Catalysed by lipoyl(octanoyl) transferase: GAPWK_0945.
(4) [Glycine cleavage system H]-N6-octanoyl-L-lysine => Dihydrolipoylprotein. [Glycine cleavage system H]-N6-octanoyl-L-lysine + [Fe-S] cluster scaffold protein carrying a [4Fe-4S]2+ cluster + 2 S-Adenosyl-L-methionine + 2 Reduced [2Fe-2S] ferredoxin + 8 H+ <=> Dihydrolipoylprotein + [Fe-S] cluster scaffold protein + 2 Hydrogen sulfide + 4 Fe2+ + 2 L-Methionine + 2 5'-Deoxyadenosine + 2 Oxidized [2Fe-2S] ferredoxin (R12424, EC 2.8.1.8). Catalysed by lipoyl synthase: GAPWK_0944.

Reaction sequence 11
(1) L-Glutamate => gamma-L-Glutamyl-L-cysteine. ATP + L-Glutamate + L-Cysteine <=> ADP + Orthophosphate + gamma-L-Glutamyl-L-cysteine (R00894, EC 6.3.2.2). Catalysed by glutamate---cysteine ligase: GAPWK_1467.
(2) gamma-L-Glutamyl-L-cysteine => Glutathione. ATP + gamma-L-Glutamyl-L-cysteine + Glycine <=> ADP + Orthophosphate + Glutathione (R00497, EC 6.3.2.3). Catalysed by glutathione synthase: GAPWK_1804.

Reaction sequence 12 (genes listed for only part of it)
(1) Malonyl-[acyl-carrier protein] => Malonyl-[acp] methyl ester. Reaction R09543. No gene is listed for this step.
(2) Malonyl-[acp] methyl ester => 3-Ketoglutaryl-[acp] methyl ester. Malonyl-[acp] methyl ester + Malonyl-[acyl-carrier protein] <=> 3-Ketoglutaryl-[acp] methyl ester + CO2 + Acyl-carrier protein (R10115, EC 2.3.1.179, 2.3.1.41). Catalysed by 3-oxoacyl-[acyl-carrier-protein] synthase I: GAPWK_1745; 3-oxoacyl-[acyl-carrier-protein] synthase II: GAPWK_2433.
(3) 3-Ketoglutaryl-[acp] methyl ester => 3-Hydroxyglutaryl-[acp] methyl ester. 3-Ketoglutaryl-[acp] methyl ester + NADPH + H+ <=> 3-Hydroxyglutaryl-[acp] methyl ester + NADP+ (R10116, EC 1.1.1.100). Catalysed by 3-oxoacyl-[acyl-carrier protein] reductase: GAPWK_2237, GAPWK_2435.
(4) 3-Hydroxyglutaryl-[acp] methyl ester => Enoylglutaryl-[acp] methyl ester. 3-Hydroxyglutaryl-[acp] methyl ester <=> Enoylglutaryl-[acp] methyl ester + H2O (R10117, EC 4.2.1.59). Catalysed by 3-hydroxyacyl-[acyl-carrier-protein] dehydratase: GAPWK_2752.
(5) Enoylglutaryl-[acp] methyl ester => Glutaryl-[acp] methyl ester. Enoylglutaryl-[acp] methyl ester + NADPH + H+ <=> Glutaryl-[acp] methyl ester + NADP+ (R10118, EC 1.3.1.10). Catalysed by enoyl-[acyl-carrier protein] reductase I: GAPWK_0171.
(6) Glutaryl-[acp] methyl ester => 3-Ketopimeloyl-[acp] methyl ester. Glutaryl-[acp] methyl ester + Malonyl-[acyl-carrier protein] <=> 3-Ketopimeloyl-[acp] methyl ester + CO2 + Acyl-carrier protein (R10119, EC 2.3.1.179, 2.3.1.41). Catalysed by 3-oxoacyl-[acyl-carrier-protein] synthase I: GAPWK_1745; 3-oxoacyl-[acyl-carrier-protein] synthase II: GAPWK_2433.
(7) 3-Ketopimeloyl-[acp] methyl ester => 3-Hydroxypimeloyl-[acp] methyl ester. 3-Ketopimeloyl-[acp] methyl ester + NADPH + H+ <=> 3-Hydroxypimeloyl-[acp] methyl ester + NADP+ (R10120, EC 1.1.1.100). Catalysed by 3-oxoacyl-[acyl-carrier protein] reductase: GAPWK_2237, GAPWK_2435.
(8) 3-Hydroxypimeloyl-[acp] methyl ester => Enoylpimeloyl-[acp] methyl ester. 3-Hydroxypimeloyl-[acp] methyl ester <=> Enoylpimeloyl-[acp] methyl ester + H2O (R10121, EC 4.2.1.59). Catalysed by 3-hydroxyacyl-[acyl-carrier-protein] dehydratase: GAPWK_2752.
(9) Enoylpimeloyl-[acp] methyl ester => Pimeloyl-[acyl-carrier protein] methyl ester. Enoylpimeloyl-[acp] methyl ester + NADPH + H+ <=> Pimeloyl-[acyl-carrier protein] methyl ester + NADP+ (R10122, EC 1.3.1.10). Catalysed by enoyl-[acyl-carrier protein] reductase I: GAPWK_0171.
(10) Pimeloyl-[acyl-carrier protein] methyl ester => Pimeloyl-[acyl-carrier protein]. Reaction R09725. No gene is listed for this step.

Reaction sequence 13 (genes listed for only part of it)
(1) Chorismate <=> 4-Hydroxybenzoate. Reaction R01302. No gene is listed for this step.
(2) 4-Hydroxybenzoate + all-trans-Polyprenyl diphosphate => 4-Hydroxy-3-polyprenylbenzoate. all-trans-Polyprenyl diphosphate + 4-Hydroxybenzoate <=> 4-Hydroxy-3-polyprenylbenzoate + Diphosphate (R05000, EC 2.5.1.39). Catalysed by 4-hydroxybenzoate polyprenyltransferase: GAPWK_2549.
(3) 4-Hydroxy-3-polyprenylbenzoate => 2-Polyprenylphenol. 2-Polyprenylphenol + CO2 <=> 4-Hydroxy-3-polyprenylbenzoate (R04985, EC 4.1.1.98). Catalysed by 4-hydroxy-3-polyprenylbenzoate decarboxylase: GAPWK_2389; flavin prenyltransferase: GAPWK_1790.
(4) 2-Polyprenylphenol => 2-Polyprenyl-6-hydroxyphenol. 2-Polyprenylphenol + Prephenate + Acceptor <=> 2-Polyprenyl-6-hydroxyphenol + Phenylpyruvate + CO2 + Reduced acceptor (R13439, EC 1.97.1.15). Catalysed by 2-(all-trans-polyprenyl)phenol 6-hydroxylase (prephenate) UbiU: GAPWK_0112; 2-(all-trans-polyprenyl)phenol 6-hydroxylase (prephenate) UbiV: GAPWK_0111.
(5) 2-Polyprenyl-6-hydroxyphenol => 2-Polyprenyl-6-methoxyphenol. 2-Polyprenyl-6-hydroxyphenol + S-Adenosyl-L-methionine <=> 2-Polyprenyl-6-methoxyphenol + S-Adenosyl-L-homocysteine (R08769, EC 2.1.1.222). Catalysed by 2-polyprenyl-6-hydroxyphenyl methylase / 3-demethylubiquinone-9 3-methyltransferase: GAPWK_1837.
(6) 2-Polyprenyl-6-methoxyphenol => 2-Methoxy-6-all-trans-polyprenyl-1,4-benzoquinol. 2-Polyprenyl-6-methoxyphenol + Prephenate + Acceptor <=> 2-Methoxy-6-all-trans-polyprenyl-1,4-benzoquinol + Phenylpyruvate + CO2 + Reduced acceptor (R13440, EC 1.97.1.15). Catalysed by 2-(all-trans-polyprenyl)phenol 6-hydroxylase (prephenate) UbiU: GAPWK_0112; 2-(all-trans-polyprenyl)phenol 6-hydroxylase (prephenate) UbiV: GAPWK_0111.
(7) 2-Methoxy-6-all-trans-polyprenyl-1,4-benzoquinol => 5-Methoxy-2-methyl-3-(all-trans-polyprenyl)benzene-1,4-diol. S-Adenosyl-L-methionine + 2-Methoxy-6-all-trans-polyprenyl-1,4-benzoquinol <=> S-Adenosyl-L-homocysteine + 5-Methoxy-2-methyl-3-(all-trans-polyprenyl)benzene-1,4-diol (R09737, EC 2.1.1.201). Catalysed by demethylmenaquinone methyltransferase / 2-methoxy-6-polyprenyl-1,4-benzoquinol methylase: GAPWK_2145.
(8) 5-Methoxy-2-methyl-3-(all-trans-polyprenyl)benzene-1,4-diol => 3-Demethylubiquinol. 5-Methoxy-2-methyl-3-(all-trans-polyprenyl)benzene-1,4-diol + Prephenate + Acceptor <=> 3-Demethylubiquinol + Phenylpyruvate + CO2 + Reduced acceptor (R13441, EC 1.97.1.15). Catalysed by 2-(all-trans-polyprenyl)phenol 6-hydroxylase (prephenate) UbiU: GAPWK_0112; 2-(all-trans-polyprenyl)phenol 6-hydroxylase (prephenate) UbiV: GAPWK_0111.
(9) 3-Demethylubiquinol => Ubiquinol. S-Adenosyl-L-methionine + 3-Demethylubiquinol <=> S-Adenosyl-L-homocysteine + Ubiquinol (R12657, EC 2.1.1.64). Catalysed by 2-polyprenyl-6-hydroxyphenyl methylase / 3-demethylubiquinone-9 3-methyltransferase: GAPWK_1837.

Reaction sequence 14 (genes listed for only part of it)
(1) L-Glutamine => Carbamoyl phosphate. 2 ATP + L-Glutamine + HCO3- + H2O <=> 2 ADP + Orthophosphate + L-Glutamate + Carbamoyl phosphate (R00575, EC 6.3.5.5). Catalysed by carbamoyl-phosphate synthase large subunit: GAPWK_2770; carbamoyl-phosphate synthase small subunit: GAPWK_2769.
(2) Carbamoyl phosphate => N-Carbamoyl-L-aspartate. Reaction R01397. No gene is listed for this step.
(3) N-Carbamoyl-L-aspartate => (S)-Dihydroorotate. Reaction R01993. No gene is listed for this step.
(4) (S)-Dihydroorotate => Orotate. (S)-Dihydroorotate + NAD+ <=> Orotate + H+ + NADH (R01869, EC 1.3.1.14). Catalysed by dihydroorotate dehydrogenase (NAD+) catalytic subunit: GAPWK_1459.
(5) Orotate + 5-Phospho-alpha-D-ribose 1-diphosphate => Orotidine 5'-phosphate. Orotidine 5'-phosphate + Diphosphate <=> Orotate + 5-Phospho-alpha-D-ribose 1-diphosphate (R01870, EC 2.4.2.10). Catalysed by orotate phosphoribosyltransferase: GAPWK_1725.
(6) Orotidine 5'-phosphate => UMP. Orotidine 5'-phosphate <=> UMP + CO2 (R00965, EC 4.1.1.23). Catalysed by orotidine-5'-phosphate decarboxylase: GAPWK_2350.

Reaction sequence 15 (genes listed for only part of it)
(1) L-Valine <=> 3-Methyl-2-oxobutanoic acid. L-Valine + 2-Oxoglutarate <=> 3-Methyl-2-oxobutanoic acid + L-Glutamate (R01214, EC 2.6.1.42). Catalysed by branched-chain amino acid aminotransferase: GAPWK_1928.
(2) 3-Methyl-2-oxobutanoic acid => 2-Dehydropantoate. 5,10-Methylenetetrahydrofolate + 3-Methyl-2-oxobutanoic acid + H2O <=> Tetrahydrofolate + 2-Dehydropantoate (R01226, EC 2.1.2.11). Catalysed by 3-methyl-2-oxobutanoate hydroxymethyltransferase: GAPWK_1262.
(3) 2-Dehydropantoate => (R)-Pantoate. Reaction R02472. No gene is listed for this step.
(4) New starting compound: L-Aspartate => beta-Alanine. Reaction R00489. No gene is listed for this step.
(5) (R)-Pantoate + beta-Alanine => Pantothenate. ATP + (R)-Pantoate + beta-Alanine <=> AMP + Diphosphate + Pantothenate (R02473, EC 6.3.2.1). Catalysed by pantoate--beta-alanine ligase: GAPWK_1263.

Further reactions
- Adenylyl-[sulfur-carrier protein] => Thiocarboxy-[sulfur-carrier protein]. [Enzyme]-S-sulfanylcysteine + Adenylyl-[sulfur-carrier protein] + Reduced acceptor <=> AMP + Thiocarboxy-[sulfur-carrier protein] + [Enzyme]-cysteine + Acceptor (R07461, EC 2.8.1.4). Catalysed by tRNA uracil 4-sulfurtransferase: GAPWK_0446.
- 4-Amino-2-methyl-5-(phosphooxymethyl)pyrimidine => 4-Amino-5-hydroxymethyl-2-methylpyrimidine diphosphate. ATP + 4-Amino-2-methyl-5-(phosphooxymethyl)pyrimidine <=> ADP + 4-Amino-5-hydroxymethyl-2-methylpyrimidine diphosphate (R04509, EC 2.7.4.7). Catalysed by hydroxymethylpyrimidine/phosphomethylpyrimidine kinase: GAPWK_2127.
- 4-Amino-5-hydroxymethyl-2-methylpyrimidine diphosphate + 2-(2-Carboxy-4-methylthiazol-5-yl)ethyl phosphate => Thiamin monophosphate. 4-Amino-5-hydroxymethyl-2-methylpyrimidine diphosphate + 2-(2-Carboxy-4-methylthiazol-5-yl)ethyl phosphate <=> Thiamin monophosphate + Diphosphate + CO2 (R10712, EC 2.5.1.3). Catalysed by thiamine-phosphate pyrophosphorylase: GAPWK_2126.
- 1,4-Dihydroxy-2-naphthoate + all-trans-Polyprenyl diphosphate => Demethylmenaquinol. all-trans-Polyprenyl diphosphate + 1,4-Dihydroxy-2-naphthoate <=> Demethylmenaquinol + Diphosphate + CO2 (R10757, EC 2.5.1.74). Catalysed by 1,4-dihydroxy-2-naphthoate polyprenyltransferase: GAPWK_2761.
- Demethylmenaquinol => Menaquinol. Demethylmenaquinol + S-Adenosyl-L-methionine <=> Menaquinol + S-Adenosyl-L-homocysteine (R09736, EC 2.1.1.163). Catalysed by demethylmenaquinone methyltransferase / 2-methoxy-6-polyprenyl-1,4-benzoquinol methylase: GAPWK_2145.
- 2-Polyprenylphenol => 2-Polyprenyl-6-hydroxyphenol. 2-Polyprenylphenol + NADPH + H+ + Oxygen <=> 2-Polyprenyl-6-hydroxyphenol + NADP+ + H2O (R08768, EC 1.14.13.240). Catalysed by 2-polyprenylphenol 6-hydroxylase: GAPWK_2072.
- Coproporphyrin III => Fe-coproporphyrin III. Fe-coproporphyrin III + 2 H+ <=> Coproporphyrin III + Fe2+ (R11329, EC 4.99.1.9). Catalysed by protoporphyrin/coproporphyrin ferrochelatase: GAPWK_2462.
- Nicotinate D-ribonucleotide => Deamino-NAD+. ATP + Nicotinate D-ribonucleotide <=> Diphosphate + Deamino-NAD+ (R03005, EC 2.7.7.18). Catalysed by nicotinate-nucleotide adenylyltransferase: GAPWK_0892.
- Deamino-NAD+ => NAD+. ATP + Deamino-NAD+ + L-Glutamine + H2O <=> AMP + Diphosphate + NAD+ + L-Glutamate (R00257, EC 6.3.5.1). Catalysed by NAD+ synthase (glutamine-hydrolysing): GAPWK_0257.
- D-Fructose 6-phosphate => D-Mannose 6-phosphate. D-Mannose 6-phosphate <=> D-Fructose 6-phosphate (R00772, EC 5.3.1.8). Catalysed by mannose-6-phosphate isomerase: GAPWK_0961.
- D-Glucose 1-phosphate => UDP-glucose. UTP + D-Glucose 1-phosphate <=> Diphosphate + UDP-glucose (R00289, EC 2.7.7.9). Catalysed by UTP--glucose-1-phosphate uridylyltransferase: GAPWK_2465.
- 2-Oxo-3-hydroxy-4-phosphobutanoate <=> O-Phospho-4-hydroxy-L-threonine. O-Phospho-4-hydroxy-L-threonine + 2-Oxoglutarate <=> 2-Oxo-3-hydroxy-4-phosphobutanoate + L-Glutamate (R05085, EC 2.6.1.52). Catalysed by phosphoserine aminotransferase: GAPWK_1372.
- Thiamine => Thiamin diphosphate. ATP + Thiamine <=> AMP + Thiamin diphosphate (R00619, EC 2.7.6.2). Catalysed by thiamine pyrophosphokinase: GAPWK_0844.
- Dethiobiotin => Biotin. Dethiobiotin + Sulfur donor + 2 S-Adenosyl-L-methionine + 2 e- + 2 H+ <=> Biotin + 2 L-Methionine + 2 5'-Deoxyadenosine (R01078, EC 2.8.1.6). Catalysed by biotin synthase: GAPWK_2793.
- D-Ribose 5-phosphate + D-Glyceraldehyde 3-phosphate + L-Glutamine => Pyridoxal phosphate. D-Ribose 5-phosphate + D-Glyceraldehyde 3-phosphate + L-Glutamine <=> Pyridoxal phosphate + L-Glutamate + 3 H2O + Orthophosphate (R10089, EC 4.3.3.6). Catalysed by pyridoxal 5'-phosphate synthase pdxS subunit: GAPWK_1782; pyridoxal 5'-phosphate synthase pdxT subunit: GAPWK_1783.
- Chorismate => 4-Amino-4-deoxychorismate. Chorismate + L-Glutamine <=> 4-Amino-4-deoxychorismate + L-Glutamate (R01716, EC 2.6.1.85). Catalysed by para-aminobenzoate synthetase component II: GAPWK_0539; para-aminobenzoate synthetase / 4-amino-4-deoxychorismate lyase: GAPWK_0538.
- 4-Amino-4-deoxychorismate => 4-Aminobenzoate. 4-Amino-4-deoxychorismate <=> 4-Aminobenzoate + Pyruvate (R05553, EC 4.1.3.38). Catalysed by para-aminobenzoate synthetase / 4-amino-4-deoxychorismate lyase: GAPWK_0538.
- GTP => 7,8-Dihydroneopterin 3'-triphosphate. GTP + H2O <=> 7,8-Dihydroneopterin 3'-triphosphate + Formate (R00424, EC 3.5.4.16). Catalysed by GTP cyclohydrolase IA: GAPWK_0053.
- 7,8-Dihydroneopterin 3'-triphosphate => 6-Pyruvoyltetrahydropterin. 7,8-Dihydroneopterin 3'-triphosphate <=> 6-Pyruvoyltetrahydropterin + Triphosphate (R04286, EC 4.2.3.12). Catalysed by 6-pyruvoyltetrahydropterin/6-carboxytetrahydropterin synthase: GAPWK_1851.
- 4-Methyl-5-(2-phosphooxyethyl)thiazole + 4-Amino-5-hydroxymethyl-2-methylpyrimidine diphosphate => Thiamin monophosphate. 4-Amino-5-hydroxymethyl-2-methylpyrimidine diphosphate + 4-Methyl-5-(2-phosphooxyethyl)thiazole <=> Diphosphate + Thiamin monophosphate (R03223, EC 2.5.1.3). Catalysed by thiamine-phosphate pyrophosphorylase: GAPWK_2126.
- NAD+ => NADP+. ATP + NAD+ <=> ADP + NADP+ (R00104, EC 2.7.1.23). Catalysed by NAD+ kinase: GAPWK_2766.
- 6-Hydroxymethyl-7,8-dihydropterin diphosphate => N-[(7,8-Dihydropterin-6-yl)methyl]-4-(beta-D-ribofuranosyl)aniline 5'-phosphate. 6-Hydroxymethyl-7,8-dihydropterin diphosphate + 4-(beta-D-Ribofuranosyl)aniline 5'-phosphate <=> N-[(7,8-Dihydropterin-6-yl)methyl]-4-(beta-D-ribofuranosyl)aniline 5'-phosphate + Diphosphate (R10339, EC 2.5.1.105). Catalysed by 7,8-dihydropterin-6-yl-methyl-4-(beta-D-ribofuranosyl)aminobenzene 5'-phosphate synthase: GAPWK_0655.
- Dihydrofolate <=> Folate. Dihydrofolate + NAD+ <=> Folate + NADH + H+ (R02235, EC 1.5.1.3). Catalysed by dihydrofolate reductase: GAPWK_2225.
- Folate => Tetrahydrofolate. Tetrahydrofolate + 2 NAD+ <=> Folate + 2 NADH + 2 H+ (R00937, EC 1.5.1.3). Catalysed by dihydrofolate reductase: GAPWK_2225.
- Tetrahydrofolate <=> THF-L-glutamate. ATP + Tetrahydrofolate + L-Glutamate <=> ADP + Orthophosphate + THF-L-glutamate (R00942, EC 6.3.2.17). Catalysed by dihydrofolate synthase / folylpolyglutamate synthase: GAPWK_2346.
- Folate => Tetrahydrofolate. Tetrahydrofolate + 2 NADP+ <=> Folate + 2 NADPH + 2 H+ (R00940, EC 1.5.1.3). Catalysed by dihydrofolate reductase: GAPWK_2225.
- Dihydrofolate <=> Folate. Dihydrofolate + NADP+ <=> Folate + NADPH + H+ (R02236, EC 1.5.1.3). Catalysed by dihydrofolate reductase: GAPWK_2225.
- Thiamine => 5-(2-Hydroxyethyl)-4-methylthiazole + 4-Amino-5-hydroxymethyl-2-methylpyrimidine. Thiamine + H2O <=> 4-Amino-5-hydroxymethyl-2-methylpyrimidine + 5-(2-Hydroxyethyl)-4-methylthiazole + H+ (R02133, EC 3.5.99.2). Catalysed by thiaminase (transcriptional activator TenA): GAPWK_1774.
- 4-Amino-5-hydroxymethyl-2-methylpyrimidine => 4-Amino-2-methyl-5-(phosphooxymethyl)pyrimidine. ATP + 4-Amino-5-hydroxymethyl-2-methylpyrimidine <=> ADP + 4-Amino-2-methyl-5-(phosphooxymethyl)pyrimidine (R03471, EC 2.7.1.49). Catalysed by hydroxymethylpyrimidine/phosphomethylpyrimidine kinase: GAPWK_2127.
- 5-(2-Hydroxyethyl)-4-methylthiazole => 4-Methyl-5-(2-phosphooxyethyl)thiazole. ATP + 5-(2-Hydroxyethyl)-4-methylthiazole <=> ADP + 4-Methyl-5-(2-phosphooxyethyl)thiazole (R04448, EC 2.7.1.50). Catalysed by hydroxyethylthiazole kinase: GAPWK_2125.
- Enzyme N6-(dihydrolipoyl)lysine <=> Enzyme N6-(lipoyl)lysine. Enzyme N6-(dihydrolipoyl)lysine + NAD+ <=> Enzyme N6-(lipoyl)lysine + NADH + H+ (R07618, EC 1.8.1.4). Catalysed by dihydrolipoyl dehydrogenase: GAPWK_0948.
- Pyridoxal <=> Pyridoxal phosphate. ATP + Pyridoxal <=> ADP + Pyridoxal phosphate (R00174, EC 2.7.1.35). Catalysed by pyridoxine kinase: GAPWK_0206, GAPWK_2637.
- L-Methionine => S-Adenosyl-L-methionine. Orthophosphate + Diphosphate + S-Adenosyl-L-methionine <=> ATP + L-Methionine + H2O (R00177, EC 2.5.1.6). Catalysed by S-adenosylmethionine synthetase: GAPWK_2426.
- Nicotinate => Nicotinate D-ribonucleotide. Nicotinate D-ribonucleotide + Diphosphate + ADP + Orthophosphate <=> Nicotinate + 5-Phospho-alpha-D-ribose 1-diphosphate + ATP + H2O + H+ (R01724, EC 6.3.4.21). Catalysed by nicotinate phosphoribosyltransferase: GAPWK_2157.
- Pyridoxine <=> Pyridoxine phosphate. ATP + Pyridoxine <=> ADP + Pyridoxine phosphate (R01909, EC 2.7.1.35). Catalysed by pyridoxine kinase: GAPWK_0206, GAPWK_2637.
- L-Cysteine => [Enzyme]-S-sulfanylcysteine. [Enzyme]-cysteine + L-Cysteine <=> [Enzyme]-S-sulfanylcysteine + L-Alanine (R07460, EC 2.8.1.7). Catalysed by cysteine desulfurase: GAPWK_0131.
- 7,8-Dihydrobiopterin => Tetrahydrobiopterin. Tetrahydrobiopterin + NADP+ <=> 7,8-Dihydrobiopterin + NADPH + H+ (R11765, EC 1.5.1.3). Catalysed by dihydrofolate reductase: GAPWK_2225.
- THF-polyglutamate <=> THF-polyglutamate. ATP + THF-polyglutamate(n) + L-Glutamate <=> ADP + Orthophosphate + THF-polyglutamate(n+1) (R04241, EC 6.3.2.17). Catalysed by dihydrofolate synthase / folylpolyglutamate synthase: GAPWK_2346.

Other genes on the map
- GAPWK_1427: Putative lipid carrier protein [K24843]

The pathway described above: Biosynthesis of cofactors - Gilliamella apicola
KEGG pathway gap01240
Class: Pathway map

Modules complete in this genome
- Riboflavin biosynthesis, plants and bacteria, GTP => riboflavin/FMN/FAD (M00125)
- Tetrahydrofolate biosynthesis, GTP => THF (M00126)
- Adenine ribonucleotide biosynthesis, IMP => ADP,ATP (M00049)
- Pyrimidine ribonucleotide biosynthesis, UMP => UDP/UTP,CDP/CTP (M00052)
- C1-unit interconversion, prokaryotes (M00140)
- Glutathione biosynthesis, glutamate => glutathione (M00118)
- Coenzyme A biosynthesis, pantothenate => CoA (M00120)
- Heme biosynthesis, plants and bacteria, glutamate => heme (M00121)
- Siroheme biosynthesis, glutamyl-tRNA => siroheme (M00846)
- Lipoic acid biosynthesis, plants and bacteria, octanoyl-ACP => dihydrolipoyl-E2/H (M00881)
- Molybdenum cofactor biosynthesis, GTP => molybdenum cofactor (M00880)
- Pyridoxal phosphate biosynthesis, R5P + glyceraldehyde-3P + glutamine => pyridoxal-P (M00916)
